Transport in an organism or community that the file does not name
Subsystem of NT5052 (franciscozorrilla/melanie_screen_GEMs), a genome-scale metabolic model of an organism or community that the file does not name. It holds 83 reactions and 76 genes.
The model file names no subsystems; reactions are grouped by the subsystem or pathway that their identifiers have in BiGG, VMH, KEGG or MetaCyc, so a group may be only a fragment of its pathway.

1. 2 Phosphoglycolate transport inout via proton symport
   H+ [extracellular space] + 2-Phosphoglycolate [extracellular space] ⇌ 2-Phosphoglycolate [cytosol] + H+ [cytosol]

2. 3  AMP transport inout via proton symport
   3'-AMP [extracellular space] + H+ [extracellular space] ⇌ H+ [cytosol] + 3'-AMP [cytosol]

3. 3  CMP transport in via proton symport
   3'-cmp [extracellular space] + H+ [extracellular space] ⇌ H+ [cytosol] + 3'-cmp [cytosol]

4. Guanosine 3  phsophate transport inout via proton symport
   3'-GMP [extracellular space] + H+ [extracellular space] ⇌ H+ [cytosol] + 3'-GMP [cytosol]

5. 3  UMP transport in via proton symport
   3'-UMP [extracellular space] + H+ [extracellular space] ⇌ H+ [cytosol] + 3'-UMP [cytosol]

6. L arabinitol transport via passive diffusion
   L Arabinitol [extracellular space] ⇌ L Arabinitol [cytosol]

7. Adenosine transport in via proton symport
   Adenosine [extracellular space] + H+ [extracellular space] → Adenosine [cytosol] + H+ [cytosol]
   Genes: NZ_JADNLF010000002_1_285

8. L-alanine transport via ABC system
   ATP [cytosol] + H2O [cytosol] + L-Alanine [extracellular space] → ADP [cytosol] + L-Alanine [cytosol] + H+ [cytosol] + Phosphate [cytosol]
   Genes: NZ_JADNLF010000003_1_174 and NZ_JADNLF010000010_1_63

9. L-arabinose transport via proton symport
   L-Arabinose [extracellular space] + H+ [extracellular space] ⇌ L-Arabinose [cytosol] + H+ [cytosol]
   Genes: NZ_JADNLF010000004_1_98 or NZ_JADNLF010000014_1_41

10. Calcium efflux  via ABC system, EC 3.6.3, 3.6.3.8
   ATP [cytosol] + Calcium [cytosol] + H2O [cytosol] → ADP [cytosol] + H+ [cytosol] + Phosphate [cytosol] + Calcium [extracellular space]
   Genes: NZ_JADNLF010000001_1_395

11. Cadmium transport out via ABC system, EC 3.6.3.46
   ATP [cytosol] + Cadmium [cytosol] + H2O [cytosol] → ADP [cytosol] + H+ [cytosol] + Phosphate [cytosol] + Cadmium [extracellular space]
   Genes: NZ_JADNLF010000006_1_35

12. Choline sulfate transport in via ABC system
   ATP [cytosol] + H2O [cytosol] + Choline sulfate [extracellular space] → ADP [cytosol] + H+ [cytosol] + Phosphate [cytosol] + Choline sulfate [cytosol]

13. Cobalt transport via ABC system
   ATP [cytosol] + H2O [cytosol] + Co2+ [extracellular space] → ADP [cytosol] + Co2+ [cytosol] + H+ [cytosol] + Phosphate [cytosol]
   Genes: NZ_JADNLF010000008_1_20 or NZ_JADNLF010000008_1_74 or NZ_JADNLF010000011_1_65

14. Chromate transport out via proton antiport
   H+ [extracellular space] + Chromate [cytosol] → H+ [cytosol] + Chromate [extracellular space]
   Genes: NZ_JADNLF010000003_1_194

15. Copper export via ATPase, EC 3.6.3.4
   ATP [cytosol] + Cu2+ [cytosol] + H2O [cytosol] → ADP [cytosol] + H+ [cytosol] + Phosphate [cytosol] + Cu2+ [extracellular space]
   Genes: NZ_JADNLF010000007_1_16

16. Cys Gly transport in via symport
   Cys-Gly [extracellular space] + H+ [extracellular space] → Cys-Gly [cytosol] + H+ [cytosol]

17. Cytidine transport in via proton symport
   Cytidine [extracellular space] + H+ [extracellular space] → Cytidine [cytosol] + H+ [cytosol]
   Genes: NZ_JADNLF010000002_1_285

18. Dodecanoate transport via proton symport
   Dodecanoate (n-C12:0) [periplasm] + H+ [periplasm] → Dodecanoate (n-C12:0) [cytosol] + H+ [cytosol]

19. Iron (II) transport via ABC system
   ATP [cytosol] + H2O [cytosol] + Fe2+ [extracellular space] → ADP [cytosol] + Fe2+ [cytosol] + H+ [cytosol] + Phosphate [cytosol]
   Genes: NZ_JADNLF010000002_1_4 or NZ_JADNLF010000012_1_89

20. Iron (III) transport via ABC system, EC 3.6.3.30
   ATP [cytosol] + H2O [cytosol] + Fe3+ [extracellular space] → ADP [cytosol] + Fe3+ [cytosol] + H+ [cytosol] + Phosphate [cytosol]
   Genes: NZ_JADNLF010000003_1_50 or NZ_JADNLF010000008_1_20

21. Folate transport via proton simport
   H+ [extracellular space] + Folate [extracellular space] ⇌ H+ [cytosol] + Folate [cytosol]

22. D galactose transport in via proton symport
   D-Galactose [extracellular space] + H+ [extracellular space] → D-Galactose [cytosol] + H+ [cytosol]
   Genes: NZ_JADNLF010000001_1_107 or NZ_JADNLF010000003_1_196 or NZ_JADNLF010000004_1_98

23. Galactitol transport via PEP:Pyr PTS
   Phosphoenolpyruvate [cytosol] + Galactitol [extracellular space] → Galactitol 1-phosphate [cytosol] + Pyruvate [cytosol]
   Genes: NZ_JADNLF010000007_1_123

24. D-galacturonate transport via proton symport, reversible
   D-Galacturonate [extracellular space] + H+ [extracellular space] ⇌ D-Galacturonate [cytosol] + H+ [cytosol]
   Genes: NZ_JADNLF010000001_1_163

25. D-glucuronate transport via proton symport, reversible
   D-Glucuronate [extracellular space] + H+ [extracellular space] ⇌ D-Glucuronate [cytosol] + H+ [cytosol]
   Genes: NZ_JADNLF010000001_1_163

26. L-glutamine transport via ABC system, EC 3.6.3.21
   ATP [cytosol] + H2O [cytosol] + L-Glutamine [extracellular space] → ADP [cytosol] + L-Glutamine [cytosol] + H+ [cytosol] + Phosphate [cytosol]
   Genes: NZ_JADNLF010000002_1_281 or NZ_JADNLF010000002_1_6 or NZ_JADNLF010000005_1_74

27. L-glutamate transport via ABC system, EC 3.6.3.21
   ATP [cytosol] + H2O [cytosol] + L-Glutamate [extracellular space] → ADP [cytosol] + L-Glutamate [cytosol] + H+ [cytosol] + Phosphate [cytosol]
   Genes: NZ_JADNLF010000014_1_20

28. Glucan transport via ATP transporter
   ATP [cytosol] + H2O [cytosol] + Beta-1,3/1,4-glucan (Barley, n=6, Glc beta1->3,4 Glc) [extracellular space] → ADP [cytosol] + H+ [cytosol] + Phosphate [cytosol] + Beta-1,3/1,4-glucan (Barley, n=6, Glc beta1->3,4 Glc) [cytosol]

29. Glucan transport via ATP transporter
   ATP [cytosol] + H2O [cytosol] + Beta-1,3/1,4-glucan (Barley, n=4, Glc beta1->3,4 Glc) [extracellular space] → ADP [cytosol] + H+ [cytosol] + Phosphate [cytosol] + Beta-1,3/1,4-glucan (Barley, n=4, Glc beta1->3,4 Glc) [cytosol]

30. Glycerol 3 phosphate transport in via proton symport
   Glycerol 3-phosphate [extracellular space] + H+ [extracellular space] → Glycerol 3-phosphate [cytosol] + H+ [cytosol]
   Genes: NZ_JADNLF010000005_1_40

31. Glycine betaine transport via ABC system
   ATP [cytosol] + H2O [cytosol] + Glycine betaine [extracellular space] → ADP [cytosol] + Glycine betaine [cytosol] + H+ [cytosol] + Phosphate [cytosol]
   Genes: (NZ_JADNLF010000012_1_107 and NZ_JADNLF010000012_1_108) or (NZ_JADNLF010000012_1_107 and NZ_JADNLF010000012_1_108 and NZ_JADNLF010000012_1_109)

32. Glycine betaine transport via proton symport, reversible
   Glycine betaine [extracellular space] + H+ [extracellular space] ⇌ Glycine betaine [cytosol] + H+ [cytosol]

33. Glycerol-3-phosphate : phosphate antiporter
   Phosphate [cytosol] + Glycerol 3-phosphate [extracellular space] → Glycerol 3-phosphate [cytosol] + Phosphate [extracellular space]
   Genes: NZ_JADNLF010000005_1_40

34. Hexadecanoate transport via proton symport
   H+ [periplasm] + Hexadecanoate (n-C16:0) [periplasm] → H+ [cytosol] + Hexadecanoate (n-C16:0) [cytosol]
   Genes: NZ_JADNLF010000001_1_446

35. L-histidine transport via ABC system, EC 3.6.3.21
   ATP [cytosol] + H2O [cytosol] + L-Histidine [extracellular space] → ADP [cytosol] + H+ [cytosol] + L-Histidine [cytosol] + Phosphate [cytosol]
   Genes: NZ_JADNLF010000004_1_88

36. L-isoleucine transport via ABC system
   ATP [cytosol] + H2O [cytosol] + L-Isoleucine [extracellular space] → ADP [cytosol] + H+ [cytosol] + L-Isoleucine [cytosol] + Phosphate [cytosol]
   Genes: NZ_JADNLF010000003_1_174 and NZ_JADNLF010000010_1_63

37. Inosine transport in via proton symport
   H+ [extracellular space] + Inosine [extracellular space] → H+ [cytosol] + Inosine [cytosol]
   Genes: NZ_JADNLF010000002_1_285

38. Inositol transport in via proton symport
   H+ [extracellular space] + Myo-Inositol [extracellular space] ⇌ H+ [cytosol] + Myo-Inositol [cytosol]
   Genes: NZ_JADNLF010000001_1_107

39. Potassium ABC transporter, EC 3.6.3.12
   ATP [cytosol] + H2O [cytosol] + Potassium [extracellular space] → ADP [cytosol] + H+ [cytosol] + Potassium [cytosol] + Phosphate [cytosol]
   Genes: NZ_JADNLF010000014_1_90 or NZ_JADNLF010000014_1_91 or (NZ_JADNLF010000014_1_91 and NZ_JADNLF010000014_1_92) or (NZ_JADNLF010000014_1_90 and NZ_JADNLF010000014_1_91 and NZ_JADNLF010000014_1_92)

40. L-leucine transport via ABC system
   ATP [cytosol] + H2O [cytosol] + L-Leucine [extracellular space] → ADP [cytosol] + H+ [cytosol] + L-Leucine [cytosol] + Phosphate [cytosol]
   Genes: NZ_JADNLF010000003_1_174 and NZ_JADNLF010000010_1_63

41. Laminoribiose transport via ABC-transporter
   ATP [cytosol] + H2O [cytosol] + Laminaribiose [extracellular space] → ADP [cytosol] + H+ [cytosol] + Phosphate [cytosol] + Laminaribiose [cytosol]

42. Malate HNa lactate antiporter
   L-Lactate [cytosol] + Sodium [cytosol] + 2 H+ [extracellular space] + L-Malate [extracellular space] → 2 H+ [cytosol] + L-Malate [cytosol] + L-Lactate [extracellular space] + Sodium [extracellular space]
   Genes: NZ_JADNLF010000013_1_38

43. MALTHPabc
   ATP [cytosol] + H2O [cytosol] + Maltoheptaose [extracellular space] → ADP [cytosol] + H+ [cytosol] + Maltoheptaose [cytosol] + Phosphate [cytosol]

44. L-methionine transport via ABC system
   ATP [cytosol] + H2O [cytosol] + L-Methionine [extracellular space] → ADP [cytosol] + H+ [cytosol] + L-Methionine [cytosol] + Phosphate [cytosol]
   Genes: NZ_JADNLF010000003_1_174 or NZ_JADNLF010000012_1_44 or NZ_JADNLF010000018_1_25

45. Magnesium transport via ABC system, EC 3.6.3.2
   ATP [cytosol] + H2O [cytosol] + Magnesium [extracellular space] → ADP [cytosol] + H+ [cytosol] + Magnesium [cytosol] + Phosphate [cytosol]
   Genes: NZ_JADNLF010000005_1_151

46. Magnesium transport in/out via permease (no H+)
   Magnesium [extracellular space] → Magnesium [cytosol]
   Genes: NZ_JADNLF010000007_1_77

47. Manganese transport via ABC system, EC 3.6.3.35
   ATP [cytosol] + H2O [cytosol] + Mn2+ [extracellular space] → ADP [cytosol] + H+ [cytosol] + Mn2+ [cytosol] + Phosphate [cytosol]
   Genes: NZ_JADNLF010000008_1_20 or (NZ_JADNLF010000001_1_150 and NZ_JADNLF010000001_1_151 and NZ_JADNLF010000007_1_38)

48. Manganese transport in via proton symport
   H+ [extracellular space] + Mn2+ [extracellular space] → H+ [cytosol] + Mn2+ [cytosol]
   Genes: NZ_JADNLF010000003_1_233

49. NADH: quinone oxidoreductas, NQR-type
   4 H+ [cytosol] + Sodium [cytosol] + Nicotinamide adenine dinucleotide - reduced [cytosol] + Ubiquinone-8 [cytosol] → Nicotinamide adenine dinucleotide [cytosol] + Ubiquinol-8 [cytosol] + 3 H+ [periplasm] + Sodium [periplasm]
   Genes: NZ_JADNLF010000003_1_283 and NZ_JADNLF010000003_1_284 and NZ_JADNLF010000003_1_285 and NZ_JADNLF010000003_1_287 and NZ_JADNLF010000003_1_288

50. Sodium proton antiporter (H:NA is 2)
   Sodium [cytosol] + 2 H+ [extracellular space] → 2 H+ [cytosol] + Sodium [extracellular space]
   Genes: NZ_JADNLF010000003_1_226

51. Ammonia ireversible transport (periplasm)
   H+ [periplasm] + Ammonium [periplasm] → H+ [cytosol] + Ammonium [cytosol]
   Genes: NZ_JADNLF010000009_1_161

52. Nickel transport via ABC system, EC 3.6.3.24
   ATP [cytosol] + H2O [cytosol] + Nickel [extracellular space] → ADP [cytosol] + H+ [cytosol] + Nickel [cytosol] + Phosphate [cytosol]
   Genes: NZ_JADNLF010000001_1_441 or NZ_JADNLF010000014_1_20

53. Octadecanoate transport via proton symport
   H+ [periplasm] + Octadecanoate (n-C18:0) [periplasm] → H+ [cytosol] + Octadecanoate (n-C18:0) [cytosol]

54. Octadecenoate transport via proton symport
   H+ [periplasm] + Octadecenoate (n-C18:1) [periplasm] → H+ [cytosol] + Octadecenoate (n-C18:1) [cytosol]

55. Phosphate transport via ABC system, EC 3.6.3.27
   ATP [cytosol] + H2O [cytosol] + Phosphate [extracellular space] → ADP [cytosol] + H+ [cytosol] + 2 Phosphate [cytosol]
   Genes: NZ_JADNLF010000011_1_111 or (NZ_JADNLF010000011_1_111 and NZ_JADNLF010000011_1_112 and NZ_JADNLF010000011_1_113 and NZ_JADNLF010000011_1_114)

56. Phosphate transport in/out via three Na+ symporter
   3 Sodium [extracellular space] + Phosphate [extracellular space] → 3 Sodium [cytosol] + Phosphate [cytosol]
   Genes: NZ_JADNLF010000001_1_393

57. L-proline transport via ABC system
   ATP [cytosol] + H2O [cytosol] + L-Proline [extracellular space] → ADP [cytosol] + H+ [cytosol] + Phosphate [cytosol] + L-Proline [cytosol]
   Genes: NZ_JADNLF010000008_1_20 or (NZ_JADNLF010000012_1_107 and NZ_JADNLF010000012_1_108) or (NZ_JADNLF010000012_1_107 and NZ_JADNLF010000012_1_108 and NZ_JADNLF010000012_1_109)

58. Putrescine transport via ABC system, EC 3.6.3.31
   ATP [cytosol] + H2O [cytosol] + Putrescine [extracellular space] → ADP [cytosol] + H+ [cytosol] + Phosphate [cytosol] + Putrescine [cytosol]
   Genes: NZ_JADNLF010000018_1_12 or (NZ_JADNLF010000018_1_11 and NZ_JADNLF010000018_1_12)

59. Agmatine/putrescine antiporter (periplasm)
   Putrescine [cytosol] + Agmatine [periplasm] ⇌ Agmatine [cytosol] + Putrescine [periplasm]

60. Raffinose transport in via proton symport
   H+ [extracellular space] + Raffinose [extracellular space] → H+ [cytosol] + Raffinose [cytosol]

61. Ferredoxin:NAD oxidoreductase ( 2 protons traslocation)
   3 H+ [cytosol] + Nicotinamide adenine dinucleotide [cytosol] + Ferredoxin (reduced form 4:2) [cytosol] → Nicotinamide adenine dinucleotide - reduced [cytosol] + 2 H+ [extracellular space] + Ferredoxin (oxidized form 4:2) [cytosol]
   Genes: NZ_JADNLF010000003_1_157 and NZ_JADNLF010000003_1_158 and NZ_JADNLF010000003_1_159 and NZ_JADNLF010000003_1_160 and NZ_JADNLF010000003_1_161 and NZ_JADNLF010000003_1_162

62. L-serine transport via ABC system (periplasm)
   ATP [cytosol] + H2O [cytosol] + L-Serine [periplasm] → ADP [cytosol] + H+ [cytosol] + Phosphate [cytosol] + L-Serine [cytosol]
   Genes: NZ_JADNLF010000008_1_74

63. Sulfate transport in via proton symport
   H+ [extracellular space] + Sulfate [extracellular space] → H+ [cytosol] + Sulfate [cytosol]
   Genes: NZ_JADNLF010000001_1_82

64. Spermidine transport via ABC system, EC 3.6.3.31
   ATP [cytosol] + H2O [cytosol] + Spermidine [extracellular space] → ADP [cytosol] + H+ [cytosol] + Phosphate [cytosol] + Spermidine [cytosol]
   Genes: NZ_JADNLF010000018_1_12 or (NZ_JADNLF010000018_1_11 and NZ_JADNLF010000018_1_12) or (NZ_JADNLF010000018_1_10 and NZ_JADNLF010000018_1_11 and NZ_JADNLF010000018_1_12 and NZ_JADNLF010000018_1_13)

65. Sulfur diffusion
   Sulfur [extracellular space] ⇌ Sulfur [cytosol]
   Genes: none (spontaneous)

66. Sulfate transport via ABC system, EC 3.6.3.25
   ATP [cytosol] + H2O [cytosol] + Sulfate [extracellular space] → ADP [cytosol] + H+ [cytosol] + Phosphate [cytosol] + Sulfate [cytosol]
   Genes: NZ_JADNLF010000008_1_20 or NZ_JADNLF010000013_1_91

67. Thymidine transport in via proton symport
   H+ [extracellular space] + Thymidine [extracellular space] → H+ [cytosol] + Thymidine [cytosol]
   Genes: NZ_JADNLF010000002_1_285

68. Thymine transport inout via proton symport
   H+ [extracellular space] + Thymine [extracellular space] ⇌ H+ [cytosol] + Thymine [cytosol]

69. L threonine reversible transport via proton symport
   H+ [extracellular space] + L-Threonine [extracellular space] ⇌ H+ [cytosol] + L-Threonine [cytosol]
   Genes: NZ_JADNLF010000009_1_164

70. Thiosulfate transport via ABC system, EC 3.6.3.25
   ATP [cytosol] + H2O [cytosol] + Thiosulfate [extracellular space] → ADP [cytosol] + H+ [cytosol] + Phosphate [cytosol] + Thiosulfate [cytosol]
   Genes: NZ_JADNLF010000008_1_20 or NZ_JADNLF010000013_1_91

71. Tetradecanoate transport via proton symport
   H+ [periplasm] + Tetradecanoate (n-C14:0) [periplasm] → H+ [cytosol] + Tetradecanoate (n-C14:0) [cytosol]

72. L-valine transport via ABC system
   ATP [cytosol] + H2O [cytosol] + L-Valine [extracellular space] → ADP [cytosol] + H+ [cytosol] + Phosphate [cytosol] + L-Valine [cytosol]
   Genes: NZ_JADNLF010000003_1_174 and NZ_JADNLF010000010_1_63

73. Xanthine transport in via proton symport
   H+ [extracellular space] + Xanthine [extracellular space] → H+ [cytosol] + Xanthine [cytosol]
   Genes: NZ_JADNLF010000003_1_225

74. Xylotriose ABC transport
   ATP [cytosol] + H2O [cytosol] + Xylotriose [extracellular space] → ADP [cytosol] + H+ [cytosol] + Phosphate [cytosol] + Xylotriose [cytosol]

75. D-xylose transport via ABC system
   ATP [cytosol] + H2O [cytosol] + D-Xylose [extracellular space] → ADP [cytosol] + H+ [cytosol] + Phosphate [cytosol] + D-Xylose [cytosol]
   Genes: NZ_JADNLF010000003_1_78 and NZ_JADNLF010000007_1_90

76. Oligo-xylan ABC transport
   ATP [cytosol] + H2O [cytosol] + Xylan (4 backbone units, 1 glcur side chain) [extracellular space] → ADP [cytosol] + H+ [cytosol] + Phosphate [cytosol] + Xylan (4 backbone units, 1 glcur side chain) [cytosol]

77. Xylobiose ABC transport
   ATP [cytosol] + H2O [cytosol] + Xylobiose [extracellular space] → ADP [cytosol] + H+ [cytosol] + Phosphate [cytosol] + Xylobiose [cytosol]

78. D-xylose transport in via proton symport
   H+ [extracellular space] + D-Xylose [extracellular space] → H+ [cytosol] + D-Xylose [cytosol]
   Genes: NZ_JADNLF010000001_1_107 or NZ_JADNLF010000003_1_98 or NZ_JADNLF010000004_1_98

79. Zinc transport via ABC system, EC 3.6.3.5
   ATP [cytosol] + H2O [cytosol] + Zinc [extracellular space] → ADP [cytosol] + H+ [cytosol] + Phosphate [cytosol] + Zinc [cytosol]
   Genes: NZ_JADNLF010000008_1_20 or NZ_JADNLF010000011_1_65 or NZ_JADNLF010000013_1_91 or (NZ_JADNLF010000001_1_150 and NZ_JADNLF010000001_1_151 and NZ_JADNLF010000007_1_38)

80. Acetoin transport via ABC system
   ATP [cytosol] + H2O [cytosol] + R Acetoin [extracellular space] → ADP [cytosol] + H+ [cytosol] + Phosphate [cytosol] + R Acetoin [cytosol]
   Genes: NZ_JADNLF010000009_1_129 and NZ_JADNLF010000018_1_26

81. Acetoin efflux  via ABC system
   ATP [cytosol] + H2O [cytosol] + R Acetoin [cytosol] → ADP [cytosol] + H+ [cytosol] + Phosphate [cytosol] + R Acetoin [extracellular space]
   Genes: NZ_JADNLF010000009_1_129 and NZ_JADNLF010000018_1_26

82. D-ribose transport via ABC system, EC 3.6.3.17
   ATP [cytosol] + H2O [cytosol] + D-Ribose [extracellular space] → ADP [cytosol] + H+ [cytosol] + Phosphate [cytosol] + D-Ribose [cytosol]
   Genes: NZ_JADNLF010000008_1_74 or NZ_JADNLF010000008_1_84 or NZ_JADNLF010000009_1_142 or NZ_JADNLF010000018_1_6

83. D ribose transport out via ABC system
   ATP [cytosol] + H2O [cytosol] + D-Ribose [cytosol] → ADP [cytosol] + H+ [cytosol] + Phosphate [cytosol] + D-Ribose [extracellular space]
   Genes: NZ_JADNLF010000009_1_142

Genes: NZ_JADNLF010000009_1_129, NZ_JADNLF010000018_1_26, NZ_JADNLF010000002_1_285, NZ_JADNLF010000003_1_174, NZ_JADNLF010000010_1_63, NZ_JADNLF010000004_1_98, NZ_JADNLF010000014_1_41, NZ_JADNLF010000001_1_395, NZ_JADNLF010000006_1_35, NZ_JADNLF010000008_1_20, NZ_JADNLF010000008_1_74, NZ_JADNLF010000011_1_65, NZ_JADNLF010000003_1_194, NZ_JADNLF010000007_1_16, NZ_JADNLF010000002_1_4, NZ_JADNLF010000012_1_89, NZ_JADNLF010000003_1_50, NZ_JADNLF010000001_1_107, NZ_JADNLF010000003_1_196, NZ_JADNLF010000007_1_123, NZ_JADNLF010000001_1_163, NZ_JADNLF010000002_1_281, NZ_JADNLF010000002_1_6, NZ_JADNLF010000005_1_74, NZ_JADNLF010000014_1_20, NZ_JADNLF010000005_1_40, NZ_JADNLF010000012_1_107, NZ_JADNLF010000012_1_108, NZ_JADNLF010000012_1_109, NZ_JADNLF010000001_1_446, NZ_JADNLF010000004_1_88, NZ_JADNLF010000014_1_90, NZ_JADNLF010000014_1_91, NZ_JADNLF010000014_1_92, NZ_JADNLF010000013_1_38, NZ_JADNLF010000012_1_44, NZ_JADNLF010000018_1_25, NZ_JADNLF010000005_1_151, NZ_JADNLF010000007_1_77, NZ_JADNLF010000001_1_150, NZ_JADNLF010000001_1_151, NZ_JADNLF010000007_1_38, NZ_JADNLF010000003_1_233, NZ_JADNLF010000003_1_283, NZ_JADNLF010000003_1_284, NZ_JADNLF010000003_1_285, NZ_JADNLF010000003_1_287, NZ_JADNLF010000003_1_288, NZ_JADNLF010000003_1_226, NZ_JADNLF010000009_1_161, NZ_JADNLF010000001_1_441, NZ_JADNLF010000011_1_111, NZ_JADNLF010000011_1_112, NZ_JADNLF010000011_1_113, NZ_JADNLF010000011_1_114, NZ_JADNLF010000001_1_393, NZ_JADNLF010000018_1_12, NZ_JADNLF010000018_1_11, NZ_JADNLF010000008_1_84, NZ_JADNLF010000009_1_142, NZ_JADNLF010000018_1_6, NZ_JADNLF010000003_1_157, NZ_JADNLF010000003_1_158, NZ_JADNLF010000003_1_159, NZ_JADNLF010000003_1_160, NZ_JADNLF010000003_1_161, NZ_JADNLF010000003_1_162, NZ_JADNLF010000001_1_82, NZ_JADNLF010000018_1_10, NZ_JADNLF010000018_1_13, NZ_JADNLF010000013_1_91, NZ_JADNLF010000009_1_164, NZ_JADNLF010000003_1_225, NZ_JADNLF010000003_1_78, NZ_JADNLF010000007_1_90, NZ_JADNLF010000003_1_98